AGORA2 Lysinibacillus sphaericus OT4b 31: Drug metabolism
Organism: Lysinibacillus sphaericus OT4b 31
8 reactions and 6 genes.
Reactions are grouped by the subsystem they have in other AGORA2 strains.

1. Dihydrouracil Dehydrogenase (NADP) (5,6-dihydro-fluorouracil)
   5,6-Dihydro-5-fluorouracil + NADP+ ⇌ 5-Fluorouracil + H+ + NADPH  (cytoplasm)
   Genes: 1285586.5.1952_36.peg

2. 5-aminosalicylic acid acetylation
   5-Aminosalicylic Acid (Mesalamine) + Acetyl-CoA → N-Acetyl-5-Aminosalicylic Acid + CoA  (cytoplasm)
   Genes: 1285586.5.318_48.peg

3. Glycerone Phosphate Phosphohydrolase (Fostamatinib)
   O2 [extracellular] + R788 (Fostamatinib) [extracellular] → CO2 [extracellular] + H+ [cytoplasm] + phosphate [cytoplasm] + R406 [extracellular]
   Genes: 1285586.5.443.peg

4. Chloramphenicol Microbiota nitroreduction
   Chloramphenicol + H+ + NADPH ⇌ H2O + NADP+ + Nitrosochloramphenicol  (cytoplasm)
   Genes: 1285586.5.106.peg or 1285586.5.1768.peg

5. Clonazepam Microbiota nitroreduction
   Clonazepam + 3 H+ + 3 NADPH ⇌ 7-Aminoclonazepam + 2 H2O + 3 NADP+  (cytoplasm)
   Genes: 1285586.5.106.peg or 1285586.5.1768.peg

6. Cytidine Deaminase (Gemcitabine)
   Gemcitabine + H2O + H+ → 2,2-Difluorodeoxyuridine + Ammonium  (cytoplasm)
   Genes: 1285586.5.3042.peg

7. 5-aminosalicylic acid acetylation
   Acetyl-CoA + Isoniazid ⇌ N-Acetylisoniazid + CoA  (cytoplasm)
   Genes: 1285586.5.318_48.peg

8. Nitrazepam Microbiota nitroreduction
   3 H+ + 3 NADPH + Nitrazepam, Benzalin, Neozepam ⇌ 7-Amino Nitrozepam + 2 H2O + 3 NADP+  (cytoplasm)
   Genes: 1285586.5.106.peg or 1285586.5.1768.peg

Genes: 1285586.5.1952_36.peg, 1285586.5.318_48.peg, 1285586.5.443.peg, 1285586.5.106.peg, 1285586.5.1768.peg, 1285586.5.3042.peg